One carbon pool by folate in an organism or community that the file does not name
Subsystem of MGYG000316425.gff (ParkinsonLab/ChickenGIT_modeling), a genome-scale metabolic model of an organism or community that the file does not name. It holds 3 reactions.
The model file names no subsystems; reactions are grouped by the subsystem or pathway that their identifiers have in BiGG, VMH, KEGG or MetaCyc, so a group may be only a fragment of its pathway.

- NAD + Tetrahydrofolate <=> H+ + NADH + Dihydrofolate in the cytosol. 5,6,7,8-Tetrahydrofolate:NAD+ oxidoreductase (EC 1.5.1.3, 1.5.1.4), no gene assigned.
- NADP + 5-10-Methylenetetrahydrofolate <=> NADPH + 5-10-Methenyltetrahydrofolate in the cytosol. 5,10-methylenetetrahydrofolate:NADP+ oxidoreductase (EC 1.5.1.5), no gene assigned.
- H2O + 5-10-Methenyltetrahydrofolate <=> H+ + 10-Formyltetrahydrofolate in the cytosol. 5,10-Methenyltetrahydrofolate 5-hydrolase(decyclizing) (EC 3.5.4.9), no gene assigned.